ROS detoxification in Escherichia albertii KF1
Subsystem of AGORA2 Escherichia albertii KF1, a genome-scale metabolic model of Escherichia albertii KF1, version 2.01. It holds 3 reactions and 5 genes.

1. Superoxide Dismutase, EC 1.15.1.1
   2 proton + 2 superoxide => Hydrogen peroxide + O2  (cytosol)
   Genes: g.214925.CDS.2871 or g.214925.CDS.4184 or g.214925.CDS.3028

2. hydrogen peroxide reductase (thioredoxin), EC 1.11.1.7
   Hydrogen peroxide + Reduced thioredoxin => 2 Water + Oxidized thioredoxin  (cytosol)
   Genes: g.214925.CDS.2629

3. Hydrogen-Peroxide:Hydrogen-Peroxide Oxidoreductase Ec:1.11.1.6
   2 Hydrogen peroxide => 2 Water + O2  (cytosol)
   Genes: g.214925.CDS.2547 or g.214925.CDS.2547